One subsystem of GintestinalisAssemblageEP15 (maureencarey/paradigm), a genome-scale metabolic model of an organism or community that the file does not name: 9 reactions and 9 genes.
The model file names no subsystems; reactions are grouped by the subsystem or pathway that their identifiers have in BiGG, VMH, KEGG or MetaCyc, so a group may be only a fragment of its pathway.

- 5-Methylthioadenosine + H2O → 5-Methylthio-D-ribose + Adenine in the cytosol. Methylthioadenosine nucleosidase (EC 3.2.2.9, 3.2.2.16), encoded by GLP15_2403-t26_1-p1 or GLP15_3270-t26_1-p1.
- 5-Methylthioadenosine + Phosphate → 5-Methylthio-5-deoxy-D-ribose 1-phosphate + Adenine in the cytosol. 5  methylthioadenosine phosphorylase (EC 2.4.2.28), encoded by GLP15_2324-t26_1-p1.
- H+ + Ornithine → CO2 + Putrescine in the cytosol. Ornithine Decarboxylase (EC 4.1.1.17), encoded by GLP15_4566-t26_1-p1.
- H2O + L-Prolinylglycine → Glycine + L-Proline in the cytosol. Aminopeptidase (pro-gly), encoded by GLP15_1774-t26_1-p1 or GLP15_2431-t26_1-p1.
- Carbamoyl phosphate + Ornithine → L-Citrulline + H+ + Phosphate in the cytosol. Ornithine carbamoyltransferase (EC 2.1.3.3), encoded by GLP15_2721-t26_1-p1.
- Ornithine → Ammonium + L-Proline in the cytosol. Ornithine cyclodeaminase (EC 4.3.1.12), encoded by GLP15_239-t26_1-p1.
- H+ + Ornithine → CO2 + Putrescine in the extracellular space. L-Ornithine Carboxy-Lyase (Putrescine-Forming), no gene assigned.
- 2-Oxoglutarate + L erythro 4 Hydroxyglutamate → 4 Hydroxy 2 oxoglutarate + L-Glutamate in the cytosol. L erythro 4 Hydroxyglutamate2 oxoglutarate aminotransferase (EC 2.6.1.23), encoded by GLP15_2904-t26_1-p1.
- 2-keto-4-methylthiobutyrate + L-Glutamate → 2-Oxoglutarate + L-Methionine in the cytosol. 2-keto-4-methylthiobutyrate transamination (EC 2.6.1.5, 2.6.1.57), encoded by GLP15_2904-t26_1-p1.

Subsystem: Arginine and proline metabolism